One subsystem of maranas_iVS941_2.sbml3 (dengxiao01/model_contorl), a genome-scale metabolic model of Methanosarcina acetivorans C2A: 4 reactions.
The model file names no subsystems; reactions are grouped by the subsystem or pathway that their identifiers have in BiGG, VMH, KEGG or MetaCyc, so a group may be only a fragment of its pathway.

- PMF [extracellular region] + K(+) [extracellular region] ⇌ PMF [cytoplasm] + K(+) [cytoplasm]. mnxr100951c2c3, no gene assigned. Rhea 28490, 28491; MetaNetX MNXR100951.
- ATP [cytoplasm] + Ni(2+) [extracellular region] + H2O [cytoplasm] → H(+) [cytoplasm] + ADP [cytoplasm] + Ni(2+) [cytoplasm] + phosphate [cytoplasm]. mnxr101959c3c2 (EC 3.6.3.24), no gene assigned. MetaNetX MNXR101959.
- ATP [cytoplasm] + Cu(2+) [cytoplasm] + H2O [cytoplasm] → H(+) [cytoplasm] + ADP [cytoplasm] + Cu(2+) [extracellular region] + phosphate [cytoplasm]. mnxr96950c3c2 (EC 3.6.3.-, 3.6.3.4, 7.2.2.9), no gene assigned. MetaNetX MNXR96950.
Boundary reactions, extracellular region, leaves the system: Zn(2+).

Subsystem: Inorganic Ion Transport and Metabolism